# Sulfur relay system - Calothrix sp. 336/3
KEGG pathway calh04122
Organism: Calothrix sp. 336/3 (Prokaryotes > Bacteria > Cyanobacteriota > Calothrix)
Derived from the reference map by orthology, which does not show that the pathway is active here.
Class: Genetic Information Processing > Folding, sorting and degradation

[Interactions and regulation (reference wiring, genes placed by orthology)]
- IJ00_03150 [iscS] group (IJ00_03150 [iscS], IJ00_10715 [iscS], IJ00_11220 [iscS], IJ00_25000 [iscS]) activates IJ00_09025 [TST]/IJ00_11915 [TST].
- IJ00_02625 [moaD]/IJ00_02665 [moaD] binds IJ00_01875 [moeB]/IJ00_04105 [moeZR].
- IJ00_02625 [moaD]/IJ00_02665 [moaD] activates IJ00_05120 [MOCS2B].
- IJ00_03150 [iscS] group activates IJ00_01875 [moeB]/IJ00_04105 [moeZR].

[Genes]
- IJ00_03150: aminotransferase [K04487; EC 2.8.1.7]
- IJ00_10715: cysteine desulfurase [K04487; EC 2.8.1.7]
- IJ00_11220: cysteine desulfurase [K04487; EC 2.8.1.7]
- IJ00_25000: cysteine desulfurase [K04487; EC 2.8.1.7]
- IJ00_09025: thiosulfate sulfurtransferase [K01011; EC 2.8.1.1, 2.8.1.2]
- IJ00_11915: 3-mercaptopyruvate sulfurtransferase [K01011; EC 2.8.1.1, 2.8.1.2]
- IJ00_17370: thiouridylase [K00566; EC 2.8.1.13]
- IJ00_05120: molybdopterin synthase [K03635; EC 2.8.1.12]
- IJ00_02960: molybdenum cofactor biosynthesis protein MoeA [K03639; EC 4.1.99.22]
- IJ00_02625: MoaD family protein [K03636]
- IJ00_02665: thiamine biosynthesis protein ThiS [K03636]
- IJ00_01875: thiamine biosynthesis protein ThiF [K21029; EC 2.7.7.80]
- IJ00_04105: molybdenum cofactor biosynthesis protein MoeB [K21147; EC 2.7.7.80, 2.7.7.-, 2.8.1.11, 2.8.1.-]
- moaC (IJ00_21520): molybdenum cofactor biosynthesis protein MoaC [K03637; EC 4.6.1.17]
- IJ00_23795: molybdenum cofactor biosynthesis protein B [K03638; EC 2.7.7.75]
- IJ00_04435: hypothetical protein [K03154]
